Propanoate metabolism in Gordonia rubripertincta NBRC 101908
Subsystem of AGORA 1.03 Gordonia rubripertincta NBRC 101908, a genome-scale metabolic model of Gordonia rubripertincta NBRC 101908. It holds 11 reactions and 72 genes.

1. 2-Hydroxybutyrate:NAD+ Oxidoreductase (2HBO), EC 1.1.1.27
   2-Hydroxybutyrate + NAD+ <=> 2-Oxobutanoate + H+ + NADH  (cytosol)
   Genes: g.23931.CDS.1201 or g.23931.CDS.3777

2. Acetoacetyl Coenzyme A:Acetate Coa-Transferase (AACOAT), EC 6.2.1.16
   acetoacetate + ATP + CoA => Acetoacetyl-CoA + AMP + Diphosphate  (cytosol)
   Genes: (g.23931.CDS.2390 or g.23931.CDS.4127 or g.23931.CDS.3557 or g.23931.CDS.3045 or g.23931.CDS.4052) or ((g.23931.CDS.3616 or g.23931.CDS.3792 or g.23931.CDS.3045 or g.23931.CDS.2749 or g.23931.CDS.3758 or g.23931.CDS.3916 or g.23931.CDS.398 or g.23931.CDS.4075 or g.23931.CDS.3838 or g.23931.CDS.2647 or g.23931.CDS.701 or g.23931.CDS.3767 or g.23931.CDS.1461 or g.23931.CDS.3958 or g.23931.CDS.2468 or g.23931.CDS.3535 or g.23931.CDS.163 or g.23931.CDS.1438 or g.23931.CDS.2621 or g.23931.CDS.690 or g.23931.CDS.1351 or g.23931.CDS.4797 or g.23931.CDS.3917 or g.23931.CDS.286 or g.23931.CDS.4083 or g.23931.CDS.3846 or g.23931.CDS.2390 or g.23931.CDS.1411 or g.23931.CDS.4032 or g.23931.CDS.497 or g.23931.CDS.4052 or g.23931.CDS.4594 or g.23931.CDS.246 or g.23931.CDS.2511 or g.23931.CDS.741 or g.23931.CDS.2207 or g.23931.CDS.3761 or g.23931.CDS.1012 or g.23931.CDS.3048 or g.23931.CDS.1749 or g.23931.CDS.4142 or g.23931.CDS.2203 or g.23931.CDS.399 or g.23931.CDS.2541 or g.23931.CDS.3034 or g.23931.CDS.2767 or g.23931.CDS.944 or g.23931.CDS.2915 or g.23931.CDS.3137 or g.23931.CDS.408 or g.23931.CDS.3213 or g.23931.CDS.971 or g.23931.CDS.2054 or g.23931.CDS.2264 or g.23931.CDS.3315 or g.23931.CDS.1983 or g.23931.CDS.732) and unknown gene)

3. 2-Methylisocitrate Dehydratase (MICITDr), EC 4.2.1.99
   (Z)-but-2-ene-1,2,3-tricarboxylate + H2O <=> (2S,3R)-3-hydroxybutane-1,2,3-tricarboxylate  (cytosol)
   Genes: g.23931.CDS.977

4. methylisocitrate lyase (MCITL2), EC 4.1.3.30
   (2S,3R)-3-hydroxybutane-1,2,3-tricarboxylate <=> pyruvate + Succinate  (cytosol)
   Genes: g.23931.CDS.4625

5. Malonyl CoA pyruvate carboxytransferase (MALCOAPYRCT)
   Malonyl-CoA + pyruvate <=> Acetyl-CoA + Oxaloacetate  (cytosol)
   Genes: g.23931.CDS.1174

6. S 2 Methyl 3 oxopropanoyl CoA pyruvate carboxyltransferase (PYRCT)
   (S)-methylmalonyl-CoA(5-) + pyruvate <=> Oxaloacetate + Propanoyl-CoA  (cytosol)
   Genes: g.23931.CDS.1174

7. Phosphate acetyltransferase (PTA2), EC 2.3.1.222, 2.3.1.8
   phosphate + Propanoyl-CoA => CoA + Propanoyl phosphate  (cytosol)
   Genes: g.23931.CDS.884

8. Propionate kinase (PPAKr), EC 2.7.2.15
   ADP + Propanoyl phosphate <=> ATP + propionate  (cytosol)
   Genes: g.23931.CDS.534

9. Acetate Coenzyme A Ligase (ADP-Forming) (ACCOAL), EC 6.2.1.13
   ATP + CoA + propionate => ADP + phosphate + Propanoyl-CoA  (cytosol)
   Genes: (g.23931.CDS.411 or g.23931.CDS.2327 or g.23931.CDS.1283) and unknown gene

10. methylmalonyl-CoA epimerase (MME), EC 5.1.99.1
   (R)-methylmalonyl-CoA(5-) <=> (S)-methylmalonyl-CoA(5-)  (cytosol)
   Genes: g.23931.CDS.3470 or g.23931.CDS.1686

11. 3-Oxopropanoate:NADP+ oxidoreductase (decarboxylating, CoA-acetylating) (MMSAD5)
   CoA + 3-oxopropanoate + NADP+ <=> H+ + Malonyl-CoA + NADPH  (cytosol)
   Genes: g.23931.CDS.450